Pathway: Selenocompound metabolism - Brachyspira hyodysenteriae WA1
KEGG pathway bhy00450
Organism: Brachyspira hyodysenteriae WA1 (Prokaryotes > Bacteria > Spirochaetota > Brachyspira)
Derived from the reference map by orthology, which does not show that the pathway is active here.
Class: Metabolism > Metabolism of other amino acids

## Reactions
  Hydrogen selenide => Selenophosphoric acid. ATP + Hydrogen selenide + H2O <=> AMP + Selenophosphoric acid + Orthophosphate (R03595, EC 2.7.9.3). Catalysed by selenide, water dikinase: selD (BHWA1_01186).
  L-Seryl-tRNA(Sec) + Selenophosphoric acid => L-Selenocysteinyl-tRNA(Sec). L-Seryl-tRNA(Sec) + Selenophosphoric acid <=> L-Selenocysteinyl-tRNA(Sec) + Orthophosphate (R08219, EC 2.9.1.1). Catalysed by L-seryl-tRNA(Ser) seleniumtransferase: BHWA1_00360.
  L-Selenocystathionine => Selenohomocysteine. L-Selenocystathionine + H2O <=> Selenohomocysteine + Ammonia + Pyruvate (R04941, EC 4.4.1.13). Catalysed by cysteine-S-conjugate beta-lyase: malY (BHWA1_00840).
  Selenohomocysteine => L-Selenomethionine. Selenohomocysteine + 5-Methyltetrahydropteroyltri-L-glutamate <=> L-Selenomethionine + Tetrahydropteroyltri-L-glutamate (R09365, EC 2.1.1.13). Catalysed by 5-methyltetrahydrofolate--homocysteine methyltransferase: metH (BHWA1_00464), metH (BHWA1_00465).
  L-Selenomethionine => Selenomethionyl-tRNA(Met). ATP + L-Selenomethionine + tRNA(Met) <=> AMP + Diphosphate + Selenomethionyl-tRNA(Met) (R04773, EC 6.1.1.10). Catalysed by methionyl-tRNA synthetase: metG (BHWA1_01589).
  Selenate => Selenite. Selenite + H2O + Ferricytochrome c <=> Selenate + Ferrocytochrome c (R07229, EC 1.97.1.9). Catalysed by putative selenate reductase: gltD (BHWA1_00069).
  Selenite => Hydrogen selenide. Hydrogen selenide + 3 NADP+ + 3 H2O <=> Selenite + 3 NADPH + 5 H+ (R03596, EC 1.8.1.9). Catalysed by thioredoxin reductase (NADPH): BHWA1_00602, trxB (BHWA1_02087).
  Methylselenic acid => Methaneselenol. 2 NADPH + 2 H+ + Methylselenic acid <=> 2 NADP+ + 2 H2O + Methaneselenol (R09372, EC 1.8.1.9). Catalysed by thioredoxin reductase (NADPH): BHWA1_00602, trxB.

## Compounds on the reference map, across all species
Protein; L-Alanine; Hydrogen selenide; Dimethyl selenide; Selenophosphoric acid; L-Selenomethionine; Selenomethionyl-tRNA(Met); Selenite; Adenylyl selenate; L-Selenocysteine; Se-Methyl-L-selenocysteine; Se-Methylselenomethionine; gamma-Glutamyl-Se-methylselenocysteine; Selenate; Selenohomocysteine; L-Selenocystathionine; Methaneselenol; L-Seryl-tRNA(Sec); L-Selenocysteinyl-tRNA(Sec); O-Phosphoseryl-tRNA(Sec); Selenodiglutathione; Glutathioselenol; Trimethylselenonium; 1-Methylseleno-N-acetyl-D-galactosamine; Methylselenic acid; Methylselenopyruvate; Methylselenocysteine Se-oxide
